Path2Models BMID000000142739: Pantothenate and CoA biosynthesis
Organism: Buchnera aphidicola subsp. Acyrthosiphon pisum (strain JF99)
12 reactions and 18 genes.
The model assigns no subsystems; reactions are grouped by the KEGG pathway of their KEGG reaction, so a group may be only a fragment of its pathway. Arrows are two-way because the pipeline did not curate directions.

reaction | equation | compartment | EC | gene rule | PMID
pyruvate:pyruvate acetaldehydetransferase (decarboxylating) | H(+) + 2 pyruvate <=> CO(2) + 2-acetyllactate | intracellular | 2.2.1.6, 4.1.3.18 | CWS_01190 or CWS_01195 or MetaCyc_BU226_MONOMER or MetaCyc_BU225_MONOMER | -
2,3-Dihydroxy-3-methylbutanoate:NADP+ oxidoreductase (isomerizing) | H(+) + 2-acetyllactate + NADPH <=> NADP(+) + 2,3-dihydroxy-3-methylbutanoate | intracellular | 1.1.1.86 | CWS_03075 or MetaCyc_BU599_MONOMER | -
2,3-Dihydroxy-3-methylbutanoate hydro-lyase | 2,3-dihydroxy-3-methylbutanoate <=> H2O + 3-methyl-2-oxobutanoate | intracellular | 4.2.1.9 | CWS_03080 or MetaCyc_BU600_MONOMER | -
5,10-Methylenetetrahydrofolate:3-methyl-2-oxobutanoate hydroxymethyltransferase | (6R)-5,10-methylenetetrahydrofolate + H2O + 3-methyl-2-oxobutanoate <=> (6S)-5,6,7,8-tetrahydrofolate + 2-dehydropantoate | intracellular | 2.1.2.11 | CWS_01035 or MetaCyc_BU197_MONOMER | -
(R)-Pantoate:NADP+ 2-oxidoreductase | H(+) + NADPH + 2-dehydropantoate <=> NADP(+) + (R)-pantoate | intracellular | 1.1.1.169 | - | -
(R)-Pantoate:beta-alanine ligase (AMP-forming) | H(+) + diphosphate(3-) + AMP + (R)-pantothenate <=> beta-alanine zwitterion + ATP + (R)-pantoate | intracellular | 6.3.2.1 | CWS_01030 or MetaCyc_BU196_MONOMER | -
Pantothenate amidohydrolase | H2O + (R)-pantothenate <=> beta-alanine zwitterion + (R)-pantoate | intracellular | 3.5.1.22 | CWS_01030 | -
L-Valine:2-oxoglutarate aminotransferase | 3-methyl-2-oxobutanoate + L-glutamate <=> L-valine zwitterion + 2-oxoglutarate | intracellular | 2.6.1.42, 2.6.1.6 | MetaCyc_MONOMER_6028 | -
ATP:dephospho-CoA 3'-phosphotransferase | H(+) + CoA + ADP <=> ATP + 3'-dephospho-CoA(2-) | intracellular | 2.7.1.24 | CWS_01065 | -
ATP:pantetheine-4'-phosphate adenylyltransferase | H(+) + ATP + D-pantetheine 4'-phosphate <=> diphosphate(3-) + 3'-dephospho-CoA(2-) | intracellular | 2.7.7.3 | CWS_03005 or MetaCyc_BU583_MONOMER | -
Dephospho-CoA nucleotidohydrolase | H2O + 3'-dephospho-CoA(2-) <=> 2 H(+) + AMP + D-pantetheine 4'-phosphate | intracellular | 3.6.1.9 | CWS_03005 | -
CoA:apo-[acyl-carrier-protein] pantetheinephosphotransferase | CoA + apo-[acyl-carrier protein] <=> adenosine 3',5'-bisphosphate + holo-[acyl-carrier protein] | intracellular | 2.7.8.-, 2.7.8.7 | CWS_01335 or MetaCyc_BU256_MONOMER | -

Genes: CWS_03080, MetaCyc_BU600_MONOMER, CWS_01190, CWS_01195, MetaCyc_BU226_MONOMER, MetaCyc_BU225_MONOMER, CWS_01030, MetaCyc_BU196_MONOMER, CWS_01065, CWS_01335, MetaCyc_BU256_MONOMER, CWS_01035, MetaCyc_BU197_MONOMER, CWS_03075, MetaCyc_BU599_MONOMER, CWS_03005, MetaCyc_BU583_MONOMER, MetaCyc_MONOMER_6028